# Nitrogen cycle - Pseudomonas fulva
KEGG pathway pfv01310
Organism: Pseudomonas fulva (Prokaryotes > Bacteria > other Gammaproteobacteria > Pseudomonas)
Projected from a reference pathway through KEGG orthologs, so not all of it need apply to this organism.
Class: Pathway map

Dissimilatory nitrate reduction, nitrate => ammonia (module M00530, complete in this genome):
Step 1: Nitrate => Nitrite. Nitrite + Acceptor + H2O <=> Nitrate + Reduced acceptor (R00798, EC 1.7.99.-). Catalysed by assimilatory nitrate reductase catalytic subunit: Psefu_3354; nitrate reductase (cytochrome): Psefu_2938; nitrate reductase (cytochrome), electron transfer subunit: Psefu_2939. Alternatively: 2 Ferrocytochrome + Nitrate <=> 2 Ferricytochrome + Nitrite + H2O (R03071, EC 1.9.6.1). Catalysed by nitrate reductase (cytochrome): Psefu_2938.
Step 2: Nitrite => Ammonia. Ammonia + 3 NAD+ + 2 H2O <=> Nitrite + 3 NADH + 3 H+ (R00787, EC 1.7.1.15). Catalysed by nitrite reductase (NADH) large subunit: Psefu_0535, Psefu_3353; nitrite reductase (NADH) small subunit: Psefu_0536.

Modules complete in this genome:
* Dissimilatory nitrate reduction, nitrate => ammonia (M00530)
